carveme_chrys (tamascogustavo/projeto_henrique): Alternate Carbon Metabolism
Organism: an organism or community that the file does not name
80 reactions and 69 genes.
The model file names no subsystems; reactions are grouped by the subsystem or pathway that their identifiers have in BiGG, VMH, KEGG or MetaCyc, so a group may be only a fragment of its pathway.

reaction | equation | compartment | EC | gene rule | PMID
2-dehydro-D-gluconate reductase (NADH) | 2-Dehydro-D-gluconate + H+ + NADH -> D-Gluconate + NAD+ | cytosol | - | g3230_t1 | -
5-keto-D-gluconate 5-reductase | D-Gluconate + NAD+ <-> 5-Dehydro-D-gluconate + H+ + NADH | cytosol | - | g4470_t1 | -
L-idonate 5-dehydrogenase | 5-Dehydro-D-gluconate + H+ + NADH <-> L-Idonate + NAD+ | cytosol | 1.1.1.264, 1.1.1.366 | - | -
Gluconokinase | ATP + D-Gluconate -> 6-Phospho-D-gluconate + ADP + H+ | cytosol | 2.7.1.12 | g9897_t1 | -
2-dehydro-D-gluconate reductase (NADPH) | 2-Dehydro-D-gluconate + H+ + NADPH -> D-Gluconate + NADP+ | cytosol | 1.1.1.215 | g3230_t1 | -
Alpha-amylase | 1,4-alpha-D-glucan -> Maltohexaose | cytosol | - | g5086_t1 | -
Amylomaltase (maltohexaose) | Maltose + Maltohexaose -> D-Glucose + Maltoheptaose | cytosol | 2.4.1.25 | - | -
Maltodextrin glucosidase (maltoheptaose) | H2O + Maltoheptaose -> D-Glucose + Maltohexaose | cytosol | 3.2.1.20 | g6184_t1 | -
Maltodextrin glucosidase (maltohexaose) | H2O + Maltohexaose -> D-Glucose + Maltopentaose | cytosol | 3.2.1.20 | g6184_t1 | -
Maltodextrin glucosidase (maltopentaose) | H2O + Maltopentaose -> D-Glucose + Maltotetraose | cytosol | 3.2.1.20, 3.2.1.74 | g6184_t1 | -
Maltodextrin glucosidase (maltotetraose) | H2O + Maltotetraose -> D-Glucose + Maltotriose | cytosol | - | g6184_t1 | -
Maltodextrin glucosidase (maltotriose) | H2O + Maltotriose -> D-Glucose + Maltose | cytosol | 3.2.1.20 | g3942_t1 or g6184_t1 | -
Alpha-amylase (periplasm) | 1,4-alpha-D-glucan -> Maltohexaose | periplasm | - | g4192_t1 | -
N-acetylmuramate 6-phosphate hydrolase | N-acetylmuramate 6-phosphate + H2O -> N-Acetyl-D-glucosamine 6-phosphate + D-Lactate | cytosol | 4.2.1.126 | - | -
N-acetylglucosamine-6-phosphate deacetylase | N-Acetyl-D-glucosamine 6-phosphate + H2O -> Acetate + D-Glucosamine 6-phosphate | cytosol | 3.5.1.25 | g3960_t1 | -
Glucosamine-6-phosphate deaminase | D-Glucosamine 6-phosphate + H2O -> D-Fructose 6-phosphate + Ammonium | cytosol | 3.5.99.6 | g11624_t1 or g7894_t1 | -
D-fructose 6-phosphate phosphatase | D-Fructose 6-phosphate + H2O -> D-Fructose + Phosphate | cytosol | - | g1710_t1 or g3406_t1 | -
Hexokinase (D-fructose:ATP) | ATP + D-Fructose -> ADP + D-Fructose 6-phosphate + H+ | cytosol | 2.7.1.1, 2.7.1.4 | g7769_t1 or g9687_t1 | -
Mannose-6-phosphate isomerase | D-Mannose 6-phosphate <-> D-Fructose 6-phosphate | cytosol | 5.3.1.8 | g3071_t1 | -
Adenosine hydrolase | Adenosine + H2O -> Adenine + D-Ribose | cytosol | 3.2.2.1, 3.2.2.7, 3.2.2.8 | g713_t1 | -
Ribokinase | ATP + D-Ribose -> ADP + H+ + Alpha-D-Ribose 5-phosphate | cytosol | 2.7.1.15 | g11474_t1 | -
Phosphopentomutase | Alpha-D-Ribose 1-phosphate <-> Alpha-D-Ribose 5-phosphate | cytosol | 5.4.2.2, 5.4.2.7 | g2746_t1 or g9296_t1 | -
Ribose 5-phosphate phosphatase | H2O + Alpha-D-Ribose 5-phosphate -> Phosphate + D-Ribose | cytosol | - | g1710_t1 | -
Alcohol dehydrogenase (methanol) | Methanol + NAD+ <-> Formaldehyde + H+ + NADH | cytosol | 1.1.1.244 | g196_t1 or g296_t1 | -
Alcohol dehydrogenase (glycerol) | D-Glyceraldehyde + H+ + NADH <-> Glycerol + NAD+ | cytosol | 1.1.1.21, 1.1.1.72 | g12965_t1 or g296_t1 | -
Glycerol dehydrogenase | Glycerol + NAD+ -> Dihydroxyacetone + H+ + NADH | cytosol | 1.1.1.6 | g3323_t1 or g6066_t1 | -
Glycerol kinase | ATP + Glycerol -> ADP + Glycerol 3-phosphate + H+ | cytosol | 2.7.1.30 | g11781_t1 | -
Glycerol-3-phosphate dehydrogenase (NADP) | Glycerol 3-phosphate + NADP+ <-> Dihydroxyacetone phosphate + H+ + NADPH | cytosol | 1.1.1.94 | g7247_t1 | -
Tagatose-bisphosphate aldolase | D-Tagatose 1,6-biphosphate <-> Dihydroxyacetone phosphate + Glyceraldehyde 3-phosphate | cytosol | 4.1.2.40 | - | -
Aldehyde dehydrogenase (phenylacetaldehyde, NAD) | H2O + NAD+ + Phenylacetaldehyde <-> 2 H+ + NADH + Phenylacetic acid | cytosol | 1.2.1.39, 1.2.1.5 | g12457_t1 or g1778_t1 or g3483_t1 or g4507_t1 or g460_t1 or g6112_t1 or g7522_t1 or g9562_t1 | -
Aldehyde dehydrogenase (acetaldehyde, NAD) | Acetaldehyde + H2O + NAD+ -> Acetate + 2 H+ + NADH | cytosol | 1.2.1.3, 1.2.1.5 | g12457_t1 or g1778_t1 or g3478_t1 or g3483_t1 or g4507_t1 or g460_t1 or g6112_t1 or g739_t1 or g7522_t1 or g8898_t1 or g9562_t1 | -
Aldehyde dehydrogenase (acetaldehyde, NADP) | Acetaldehyde + H2O + NADP+ -> Acetate + 2 H+ + NADPH | cytosol | 1.2.1.-, 1.2.1.4, 1.2.1.5 | g12965_t1 or g1778_t1 or g3483_t1 or g4507_t1 or g4538_t1 or g460_t1 or g739_t1 or g7522_t1 or g9562_t1 | -
Aldehyde dehydrogenase (propanal, NADP) | H2O + NADP+ + Propanal -> 2 H+ + NADPH + Propionate (n-C3:0) | cytosol | - | g12965_t1 | -
Propionate kinase | ADP + Propanoyl phosphate <-> ATP + Propionate (n-C3:0) | cytosol | 2.7.2.15 | g4638_t1 | -
Allantoate amidohydrolase | Allantoate + 2 H2O + 2 H+ -> CO2 + 2 Ammonium + (-)-Ureidoglycolate | cytosol | 3.5.3.9 | g5558_t1 | -
Cytidine hydrolase | Cytidine + H2O -> Cytosine + D-Ribose | cytosol | 3.2.2.3, 3.2.2.8 | g713_t1 | -
2,5-diketo-D-gluconate reductase | 2,5-diketo-D-gluconate + H+ + NADPH -> 2-Dehydro-L-gulonate + NADP+ | cytosol | - | g10422_t1 or g8637_t1 | -
2-dehydro-L-gulonate reductase (NADH) | 2-Dehydro-L-gulonate + H+ + NADH -> L-Idonate + NAD+ | cytosol | - | g3230_t1 | -
2-dehydro-L-gulonate reductase (NADPH) | 2-Dehydro-L-gulonate + H+ + NADPH -> L-Idonate + NADP+ | cytosol | - | g3230_t1 | -
2,5-diketo-D-gluconate reductase (NADH) | 2,5-diketo-D-gluconate + H+ + NADH -> 5-Dehydro-D-gluconate + NAD+ | cytosol | - | g3230_t1 | -
2,5-diketo-D-gluconate reductase (NADPH) | 2,5-diketo-D-gluconate + H+ + NADPH -> 5-Dehydro-D-gluconate + NADP+ | cytosol | 1.1.1.215 | g3230_t1 | -
D-fructose 1-phosphate phosphatase | D-Fructose 1-phosphate + H2O -> D-Fructose + Phosphate | cytosol | - | g1710_t1 | -
Formyl-CoA Transferase | Formyl-CoA(4-) + Oxalate <-> Formate + Oxalyl-CoA | cytosol | 2.8.3.16 | g3864_t1 | -
Galactokinase | ATP + D-Galactose <-> ADP + Alpha-D-Galactose 1-phosphate + H+ | cytosol | 2.7.1.6 | g2113_t1 | -
UDPglucose--hexose-1-phosphate uridylyltransferase | Alpha-D-Galactose 1-phosphate + UDPglucose <-> D-Glucose 1-phosphate + UDPgalactose | cytosol | 2.7.7.12 | g9320_t1 | -
Phosphoglucomutase | D-Glucose 1-phosphate <-> D-Glucose 6-phosphate | cytosol | 5.4.2.2, 5.4.2.5, 5.4.2.8 | g2746_t1 or g4900_t1 or g9296_t1 | -
Alpha,alpha-trehalose-phosphate synthase (UDP-forming) | D-Glucose 6-phosphate + UDPglucose -> H+ + Alpha,alpha'-Trehalose 6-phosphate + UDP | cytosol | 2.4.1.15 | g4499_t1 and g5021_t1 and g5319_t1 | -
Trehalose-6-phosphate hydrolase | H2O + Alpha,alpha'-Trehalose 6-phosphate -> D-Glucose 6-phosphate + D-Glucose | cytosol | 3.2.1.122, 3.2.1.93 | g6184_t1 | -
Trehalose-phosphatase | H2O + Alpha,alpha'-Trehalose 6-phosphate -> Phosphate + Trehalose | cytosol | 3.1.3.12 | g4499_t1 and g5021_t1 and g5319_t1 | -
Alpha,alpha-trehalase | H2O + Trehalose -> 2 D-Glucose | cytosol | 3.2.1.28 | g1963_t1 | -
UDPglucose 4-epimerase | UDPglucose <-> UDPgalactose | cytosol | 5.1.3.2 | g3665_t1 | -
Aldose-1-epimerase | Beta D-Galactose -> D-Galactose | periplasm | 5.1.3.3 | g6633_t1 | -
Gamma-glutamyl-gamma aminobutyric acid dehydrogenase | Gamma-glutamyl-gamma-butyraldehyde + H2O + NADP+ <-> Gamma-glutamyl-gamma aminobutyric acid + 2 H+ + NADPH | cytosol | 1.2.1.- | g6112_t1 | -
Galactitol-1-phosphate dehydrogenase | Galactitol 1-phosphate + NAD+ <-> H+ + NADH + D-Tagatose 6-phosphate | cytosol | 1.1.1.251 | g12493_t1 | -
Phosphofructokinase | ATP + D-Tagatose 6-phosphate -> ADP + H+ + D-Tagatose 1,6-biphosphate | cytosol | 2.7.1.11, 2.7.1.144, 2.7.1.56 | g5146_t1 | -
Glycolate oxidase | Glycolate + Menaquinone 8 -> Glyoxylate + Menaquinol 8 | cytosol | - | - | -
Hexokinase (D-mannose:ATP) | ATP + D-Mannose -> ADP + H+ + D-Mannose 6-phosphate | cytosol | 2.7.1.1, 2.7.1.7 | g7769_t1 or g9687_t1 | -
Phosphomannomutase | D-Mannose 1-phosphate <-> D-Mannose 6-phosphate | cytosol | 5.4.2.8 | g12093_t1 | -
Hydroxypyruvate isomerase | Hydroxypyruvate <-> 2-Hydroxy-3-oxopropanoate | cytosol | 5.3.1.22 | - | -
Tartronate semialdehyde reductase | 2-Hydroxy-3-oxopropanoate + H+ + NADH <-> (R)-Glycerate + NAD+ | cytosol | 1.1.1.60 | - | -
Hydroxypyruvate reductase (NADH) | H+ + Hydroxypyruvate + NADH -> (R)-Glycerate + NAD+ | cytosol | 1.1.1.26, 1.1.1.29, 1.1.1.81 | g3230_t1 or g3527_t1 or g7277_t1 | -
Hydroxypyruvate reductase (NADPH) | H+ + Hydroxypyruvate + NADPH -> (R)-Glycerate + NADP+ | cytosol | 1.1.1.79, 1.1.1.81 | g3230_t1 or g3527_t1 or g7277_t1 | -
Myo-Inositol:oxygen oxidoreductase | Myo-Inositol + O2 <-> D-Glucuronate + H2O + H+ | cytosol | 1.13.99.1 | g4542_t1 | -
Lactaldehyde dehydrogenase | H2O + L-Lactaldehyde + NAD+ -> 2 H+ + L-Lactate + NADH | cytosol | 1.2.1.22 | g12457_t1 or g3478_t1 or g3483_t1 or g4507_t1 or g460_t1 or g7522_t1 or g9562_t1 | -
Lacaldehyde reductase (S-propane-1,2-diol forming) | H+ + L-Lactaldehyde + NADH <-> (S)-Propane-1,2-diol + NAD+ | cytosol | 1.1.1.77 | g196_t1 or g296_t1 or g4507_t1 | -
2-methylcitrate synthase | H2O + Oxaloacetate + Propanoyl-CoA -> 2-Methylcitrate + CoA + H+ | cytosol | 2.3.3.5 | - | -
2-methylcitrate dehydratase | 2-Methylcitrate -> Cis-2-Methylaconitate + H2O | cytosol | 4.2.1.79 | g10073_t1 | -
2-methylisocitrate dehydratase | Cis-2-Methylaconitate + H2O <-> Methylisocitrate | cytosol | 4.2.1.99 | - | -
Methylisocitrate lyase | Methylisocitrate <-> Pyruvate + Succinate | cytosol | 4.1.3.30 | g3176_t1 or g6819_t1 | -
3-oxoacid CoA-transferase (Succinyl-CoA: 3-methylbutanoate) | 3-Methylbutanoic acid + Succinyl-CoA <-> Isovaleryl-CoA + Succinate | cytosol | - | - | -
3-Methylbutanoyl-CoA:(acceptor) 2,3-oxidoreductase | FAD + Isovaleryl-CoA <-> 3-Methylbut-2-enoyl-CoA + FADH2 | cytosol | 1.3.8.4, 1.3.8.7, 1.3.99.10 | g9124_t1 | -
Propanoyl-CoA:NADP+ 2-oxidoreductase | NADP+ + Propanoyl-CoA <-> H+ + NADPH + Propenoyl-CoA | cytosol | 1.3.1.-, 1.3.1.84 | - | -
Propane-1,2-diol:NADP+ 1-oxidoreductase | H+ + D-Lactaldehyde + NADPH -> (R)-Propane-1,2-diol + NADP+ | cytosol | 1.1.1 | g3114_t1 or g3851_t1 or g4208_t1 | -
Phosphate acetyltransferase | Phosphate + Propanoyl-CoA -> CoA + Propanoyl phosphate | cytosol | 2.3.1.222, 2.3.1.8 | - | -
Ribulose-5-Phosphate Phosphatase | H2O + D-Ribulose 5-phosphate -> Phosphate + D-Ribulose | cytosol | - | g1710_t1 | -
Sucrose hydrolyzing enzyme | H2O + Sucrose -> D-Fructose + D-Glucose | cytosol | 2.4.1.10, 2.4.1.4, 2.4.1.9, 3.2.1.10, 3.2.1.20, 3.2.1.26, 3.2.1.48 | g6184_t1 | -
Taurine dioxygenase | 2-Oxoglutarate + O2 + Taurine -> Aminoacetaldehyde + CO2 + H+ + Sulfite + Succinate | cytosol | 1.14.11.17 | g1983_t1 or g3206_t1 | -
Uridine hydrolase | H2O + Uridine -> D-Ribose + Uracil | cytosol | 3.2.2.3 | g713_t1 | -
Xylose isomerase | D-Xylose <-> D-Xylulose | cytosol | 5.3.1.5 | - | -
Xylulokinase | ATP + D-Xylulose -> ADP + H+ + D-Xylulose 5-phosphate | cytosol | 2.7.1.17 | g11896_t1 or g6607_t1 | -